Cardiolipin Biosynthesis CL(18:1(11Z)/18:0/18:1(9Z)/16:1(9Z)) (SMP0028508, PW029385)

Organism: Homo sapiens
Category: Metabolic

Description:
Cardiolipin (CL) is an important component of the inner mitochondrial membrane where it constitutes about 20% of the total lipid composition. It is essential for the optimal function of numerous enzymes that are involved in mitochondrial energy metabolism. (Wikipedia) Cardiolipin biosynthesis occurs mainly in the mitochondria, but there also exists an alternative synthesis route for CDP-diacylglycerol that takes place in the endoplasmic reticulum. This second route may supplement this pathway. All membrane-localized enzymes are coloured dark green in the image. First, dihydroxyacetone phosphate (or glycerone phosphate) from glycolysis is used by the cytosolic enzyme glycerol-3-phosphate dehydrogenase [NAD(+)] to synthesize sn-glycerol 3-phosphate. Second, the mitochondrial outer membrane enzyme glycerol-3-phosphate acyltransferase esterifies an acyl-group to the sn-1 position of sn-glycerol 3-phosphate to form 1-acyl-sn-glycerol 3-phosphate (lysophosphatidic acid or LPA). Third, the enzyme 1-acyl-sn-glycerol-3-phosphate acyltransferase converts LPA into phosphatidic acid (PA or 1,2-diacyl-sn-glycerol 3-phosphate) by esterifying an acyl-group to the sn-2 position of the glycerol backbone. PA is then transferred to the inner mitochondrial membrane to continue cardiolipin synthesis. Fourth, magnesium-dependent phosphatidate cytidylyltransferase catalyzes the conversion of PA into CDP-diacylglycerol. Fifth, CDP-diacylglycerol--glycerol-3-phosphate 3-phosphatidyltransferase synthesizes phosphatidylglycerophosphate (PGP). Sixth, phosphatidylglycerophosphatase and protein-tyrosine phosphatase dephosphorylates PGP to form phosphatidylglycerol (PG). Last, cardiolipin synthase catalyzes the synthesis of cardiolipin by transferring a phosphatidyl group from a second CDP-diacylglycerol to PG. It requires a divalent metal cation cofactor.

Proteins:
Phosphatidate cytidylyltransferase 2 (CDS2, O95674); Cardiolipin synthase (CRLS1, Q9UJA2); CDP-diacylglycerol--glycerol-3-phosphate 3-phosphatidyltransferase, mitochondrial (PGS1, Q32NB8); Glycerol-3-phosphate acyltransferase 1, mitochondrial (GPAM, Q9HCL2); Glycerol-3-phosphate dehydrogenase [NAD(+)], cytoplasmic (GPD1, P21695); Phosphatidylglycerophosphatase and protein-tyrosine phosphatase 1 (PTPMT1, Q8WUK0); 1-acyl-sn-glycerol-3-phosphate acyltransferase epsilon (AGPAT5, Q9NUQ2)

Metabolites:
CDP-DG(18:1(11Z)/18:0); CDP-DG(18:1(9Z)/16:1(9Z)); CL(18:1(11Z)/18:0/18:1(9Z)/16:1(9Z)); Coenzyme A; Cytidine monophosphate; Cytidine triphosphate; Dihydroxyacetone phosphate; Glycerol 3-phosphate; Hydrogen Ion; LPA(18:1(11Z)/0:0); NAD; NADH; PA(18:1(11Z)/18:0); PG(18:1(11Z)/18:0); PGP(18:1(11Z)/18:0); Phosphate; Pyrophosphate; Stearoyl-CoA; Water; cis-Vaccenoyl-CoA

Reactions and transport:
1. NADH + Dihydroxyacetone phosphate + Hydrogen Ion => NAD + Glycerol 3-phosphate; catalysed by Glycerol-3-phosphate dehydrogenase [NAD(+)], cytoplasmic (GPD1)
2. Glycerol 3-phosphate + cis-Vaccenoyl-CoA => Coenzyme A + LPA(18:1(11Z)/0:0); catalysed by Glycerol-3-phosphate acyltransferase 1, mitochondrial (GPAM)
3. Stearoyl-CoA + LPA(18:1(11Z)/0:0) => Coenzyme A + PA(18:1(11Z)/18:0); catalysed by 1-acyl-sn-glycerol-3-phosphate acyltransferase epsilon (AGPAT5)
4. Cytidine triphosphate + PA(18:1(11Z)/18:0) => CDP-DG(18:1(11Z)/18:0) + Pyrophosphate; catalysed by Phosphatidate cytidylyltransferase 2 (CDS2); EC 2.7.7.41
5. CDP-DG(18:1(11Z)/18:0) + Glycerol 3-phosphate => Cytidine monophosphate + PGP(18:1(11Z)/18:0); catalysed by CDP-diacylglycerol--glycerol-3-phosphate 3-phosphatidyltransferase, mitochondrial (PGS1); EC 2.7.8.5
6. Water + PGP(18:1(11Z)/18:0) => Phosphate + PG(18:1(11Z)/18:0); catalysed by Phosphatidylglycerophosphatase and protein-tyrosine phosphatase 1 (PTPMT1)
7. CDP-DG(18:1(9Z)/16:1(9Z)) + PG(18:1(11Z)/18:0) => Cytidine monophosphate + CL(18:1(11Z)/18:0/18:1(9Z)/16:1(9Z)); catalysed by Cardiolipin synthase (CRLS1)

Linked pathways:
Glycolysis via Dihydroxyacetone phosphate

References:
PMID 16678169, PMID 21173190, PMID 22409430, PMID 18238778, PMID 16460752, PMID 24549054, PMID 7772607, PMID 14702039, PMID 17974005